One subsystem of target_model_Cluster04_nrps (kaist-sbml/gem), a genome-scale metabolic model of an organism or community that the file does not name: 6 reactions and 34 genes.

1. methylmalonyl-CoA mutase
   Succinyl-CoA <=> (R)-Methylmalonyl-CoA  (cytoplasm)
   Genes: SAP1_RS10765 or SAP1_RS10760 or SAP1_RS15145 or SAP1_RS10110 or SAP1_RS17555 or SAP1_RS14775

2. methylmalonyl-CoA epimerase, EC 5.1.99.1
   (R)-Methylmalonyl-CoA <=> (S)-Methylmalonyl-CoA  (cytoplasm)
   Genes: SAP1_RS14900

3. methylmalonate-semialdehyde dehydrogenase (malonic semialdehyde), EC 1.2.1, 1.2.1.18, 1.2.1.27
   NAD+ + CoA + Malonate semialdehyde => Acetyl-CoA + NADH + CO2  (cytoplasm)
   Genes: SAP1_RS17825 or SAP1_RS33980 or SAP1_RS13545 or SAP1_RS13635 or SAP1_RS27635 or SAP1_RS35785 or SAP1_RS30250 or SAP1_RS04430 or SAP1_RS24095 or SAP1_RS17380 or SAP1_RS08625 or SAP1_RS19705 or SAP1_RS36740 or SAP1_RS13490 or SAP1_RS34645 or SAP1_RS36865 or SAP1_RS25945 or SAP1_RS36965

4. methylmalonate-semialdehyde dehydrogenase (methymalonate semialdehyde)
   (S)-Methylmalonate semialdehyde + NAD+ + CoA => NADH + Propanoyl-CoA + CO2  (cytoplasm)
   Genes: SAP1_RS17825 or SAP1_RS33980 or SAP1_RS13545 or SAP1_RS13635 or SAP1_RS27635 or SAP1_RS35785 or SAP1_RS30250 or SAP1_RS04430 or SAP1_RS24095 or SAP1_RS17380 or SAP1_RS08625 or SAP1_RS19705 or SAP1_RS36740 or SAP1_RS13490 or SAP1_RS34645 or SAP1_RS36865 or SAP1_RS25945 or SAP1_RS36965

5. propionyl-CoA carboxylase, EC 6.4.1.3
   ATP + Propanoyl-CoA + Bicarbonate => H+ + Phosphate + (S)-Methylmalonyl-CoA + ADP  (cytoplasm)
   Genes: (SAP1_RS20055 and SAP1_RS14135 and SAP1_RS17305 and SAP1_RS12080 and SAP1_RS27305 and SAP1_RS20050 and SAP1_RS34505 and SAP1_RS17330 and SAP1_RS27300) or (SAP1_RS20055 and SAP1_RS14135 and SAP1_RS17305 and SAP1_RS12080 and SAP1_RS27305 and SAP1_RS20050 and SAP1_RS34505 and SAP1_RS17330 and SAP1_RS27300) or SAP1_RS20050 or SAP1_RS34505 or SAP1_RS17330 or SAP1_RS27300

6. methylmalonate-semialdehyde dehydrogenase (methymalonate semialdehyde, non-decarboxylating)
   NAD+ + CoA + (S)-Methylmalonate semialdehyde => H+ + NADH + (R)-Methylmalonyl-CoA  (cytoplasm)
   Genes: SAP1_RS17825 or SAP1_RS33980 or SAP1_RS13545 or SAP1_RS13635 or SAP1_RS27635 or SAP1_RS35785 or SAP1_RS30250 or SAP1_RS04430 or SAP1_RS24095 or SAP1_RS17380 or SAP1_RS08625 or SAP1_RS19705 or SAP1_RS36740 or SAP1_RS13490 or SAP1_RS34645 or SAP1_RS36865 or SAP1_RS25945 or SAP1_RS36965

Subsystem: Propanoate Metabolism